iFX1469 (FengxuSysbio/Mech-GEM): Xenobiotics biodegradation and metabolism
Organism: an organism or community that the file does not name
30 reactions and 46 genes.

1. 2-amninobenzoyl-CoA monooxygenase/reductase (NADH), EC 1.14.13.40
   anthraniloyl-CoA + 2 H+ + 2 NADH + O2 → 2-amino-5-oxocyclohex-1-enecarboxyl-CoA + H2O + 2 NAD+  (cytoplasm)
   Genes: GA0070618_0488 or GA0070618_6265
   Note: Included by getModelFromHomology

2. 2-amninobenzoyl-CoA monooxygenase/reductase (NADPH), EC 1.14.13.40
   anthraniloyl-CoA + 2 H+ + 2 NADPH + O2 → 2-amino-5-oxocyclohex-1-enecarboxyl-CoA + H2O + 2 NADP+  (cytoplasm)
   Genes: GA0070618_0488 or GA0070618_6265
   Note: Included by getModelFromHomology

3. 2-chloroacrylate reductase, EC 1.3.1.103
   2-chloroacrylate + H+ + NADPH → (S)-2-chloropropanoate + NADP+  (cytoplasm)
   Genes: GA0070618_2118 or GA0070618_4822
   Note: Included by getModelFromHomology

4. 3-chlorobenzyl alcohol dehydrogenase, EC 1.1.1.90
   3-chlorobenzylalcohol + NAD+ → 3-chlorobenzaldehyde + H+ + NADH  (cytoplasm)
   Genes: GA0070618_5401
   Note: Included by getModelFromHomology

5. 3-methylbenzyl alcohol dehydrogenase, EC 1.1.1.90
   3-methylbenzylalcohol + NAD+ → 3-methylbenzaldehyde + H+ + NADH  (cytoplasm)
   Genes: GA0070618_5401
   Note: Included by getModelFromHomology

6. 3-oxocholest-4-en-26-oyl-CoA dehydrogenase
   (25S)-3-oxocholest-4-en-26-oyl-CoA + Hydrogen-acceptor → 3-oxocholest-4,24-dien-26-oyl-CoA + Hydrogen-donor  (cytoplasm)
   Genes: GA0070618_5036
   Note: Included by getModelFromHomology

7. 3-oxochol-4-en-24-oyl-CoA dehydrogenase
   3-oxochol-4-en-24-oyl-CoA + Hydrogen-acceptor → 3-oxochol-4,22-dien-24-oyl-CoA + Hydrogen-donor  (cytoplasm)
   Genes: GA0070618_4405 or GA0070618_5035
   Note: Included by getModelFromHomology

8. 3-oxoadipyl-CoA thiolase, EC 2.3.1.16
   CoA + 3-Oxoadipyl-CoA ⇌ Acetyl-CoA + Succinyl-CoA  (cytoplasm)
   Genes: GA0070618_1052 or GA0070618_2110 or GA0070618_3260 or GA0070618_0334 or GA0070618_0485 or GA0070618_5397
   Note: Included by getModelFromHomology

9. 4-methylbenzyl alcohol dehydrogenase, EC 1.1.1.90
   4-methylbenzylalcohol + NAD+ → 4-methylbenzaldehyde + H+ + NADH  (cytoplasm)
   Genes: GA0070618_5401
   Note: Included by getModelFromHomology

10. 4-sulfobenzaldehyde dehydrogenase, EC 1.2.1.62
   4-sulfobenzaldehyde + H2O + NAD+ ⇌ 4-sulfobenzoate + 2 H+ + NADH  (cytoplasm)
   Genes: GA0070618_1466 or GA0070618_5127
   Note: Included by getModelFromHomology

11. benzoylformate carboxy-lyase, EC 4.1.1.7
   H+ + phenylglyoxylate → benzaldehyde + CO2  (cytoplasm)
   Genes: GA0070618_0926
   Note: Included by getModelFromHomology

12. benzyl alcohol dehydrogenase, EC 1.1.1.90
   benzylalcohol + NAD+ ⇌ benzaldehyde + H+ + NADH  (cytoplasm)
   Genes: GA0070618_5401
   Note: Included by getModelFromHomology

13. p-hydroxybenzoylformate carboxy-lyase;benzoylformate decarboxylase, EC 4.1.1.7
   4-Hydroxyphenylglyoxylate + H+ → 4-hydroxybenzaldehyde + CO2  (cytoplasm)
   Genes: GA0070618_0926
   Note: Included by getModelFromHomology

14. NAD+-4-hydroxybenzaldehyde dehydrogenase;4-hydroxybenzoate dehydrogenase, EC 1.2.1.64
   4-hydroxybenzaldehyde + H2O + NAD+ → 4-hydroxybenzoate + 2 H+ + NADH  (cytoplasm)
   Genes: GA0070618_0962 or GA0070618_3251 or GA0070618_5394
   Note: Included by getModelFromHomology

15. benzylsuccinyl-CoA dehydrogenase, EC 1.3.8.3
   (R)-benzylsuccinyl-CoA + ETF-Oxidized + H+ → ETF-Reduced + (E)-2-benzylidenesuccinyl-CoA  (cytoplasm)
   Genes: GA0070618_0301 or GA0070618_5045 or GA0070618_5407
   Note: Included by getModelFromHomology

16. cyclohexane-1-carbonyl-CoA dehydrogenase;cyclohexanecarboxyl-CoA dehydrogenase, EC 1.3.8.11
   cyclohexane-1-carbonyl-CoA + ETF-Oxidized + H+ ⇌ ETF-Reduced + cyclohex-1-ene-1-carbonyl-CoA  (cytoplasm)
   Genes: GA0070618_2171
   Note: Included by getModelFromHomology

17. cyclohex-1-ene-1-carbonyl-CoA dehydrogenase, EC 1.3.8.10
   cyclohex-1-ene-1-carbonyl-CoA + ETF-Oxidized + H+ ⇌ ETF-Reduced + cyclohex-1,5-diene-1-carbonyl-CoA  (cytoplasm)
   Genes: GA0070618_1018 or GA0070618_1934 or GA0070618_5257
   Note: Included by getModelFromHomology

18. cholesterol oxidase, EC 1.1.3.6
   cholesterol + O2 → cholest-4-en-3-one + Hydrogen peroxide  (cytoplasm)
   Genes: GA0070618_2941
   Note: Included by getModelFromHomology

19. cholest-4-en-3-one,NADH:oxygen oxidoreductase (26-hydroxylating)
   cholest-4-en-3-one + H+ + NADH + O2 → (25S)-26-hydroxycholest-4-en-3-one + H2O + NAD+  (cytoplasm)
   Genes: GA0070618_1466
   Note: Included by getModelFromHomology

20. chloroacetate dehalogenase, EC 3.8.1.3
   chloroacetate + H2O → Chloride + Glycolate + H+  (cytoplasm)
   Genes: GA0070618_5321 or GA0070618_6168
   Note: Included by getModelFromHomology

21. cumic aldehyde dehydrogenase, EC 1.2.1.29
   H2O + NAD+ + p-cumicaldehyde → 2 H+ + NADH + p-cumate  (cytoplasm)
   Genes: GA0070618_1176 or GA0070618_4645 or GA0070618_4690 or GA0070618_5054 or GA0070618_5278 or GA0070618_5736
   Note: Included by getModelFromHomology

22. dimethylaniline monooxygenase, EC 1.14.13.8
   H+ + NADPH + N,N-dimethylaniline + O2 → N,N-dimethylaniline-N-oxide + H2O + NADP+  (cytoplasm)
   Genes: GA0070618_3824
   Note: Included by getModelFromHomology

23. gallate decarboxylase, EC 4.1.1.59
   gallate + H+ ⇌ CO2 + pyrogallol  (cytoplasm)
   Genes: GA0070618_1661
   Note: Included by getModelFromHomology

24. 4-hydroxy-2-keto-5-methyl-6-oxo-3-hexenoate hydrolase
   4-hydroxy-2-keto-5-methyl-6-oxo-3-hexenoate + H2O → CPD-12179 + Pyruvate  (cytoplasm)
   Genes: GA0070618_0594
   Note: Included by getModelFromHomology

25. cyclase, EC 4.1.3.39
   4-hydroxy-2-ketovalerate ⇌ Acetaldehyde + Pyruvate  (cytoplasm)
   Genes: GA0070618_5687 or GA0070618_3930
   Note: Included by getModelFromHomology

26. 2-hydroxymuconate 6-semialdehyde dehydrogenase;2-hydroxymuconate-6-semialdehyde dehydrogenase;2-hydroxymuconate semialdehyde dehydrogenase, EC 1.2.1.85
   (2Z,4E)-2-hydroxy-6-oxohexa-2,4-dienoate + H2O + NAD+ → (2Z,4E)-2-hydroxyhexa-2,4-dienedioate + 2 H+ + NADH  (cytoplasm)
   Genes: GA0070618_0984 or GA0070618_1176 or GA0070618_3560 or GA0070618_4645 or GA0070618_4690 or GA0070618_5054 or GA0070618_5736
   Note: Included by getModelFromHomology

27. nicotine monooxygenase, EC 1.14.13.8
   NADPH + (S)-nicotine + O2 → H2O + NADP+ + nicotine-1'-N-oxide  (cytoplasm)
   Genes: GA0070618_3824
   Note: Included by getModelFromHomology

28. (25S)-3-oxocholest-4-en-26-oyl-CoA racemase, EC 5.1.99.4
   (25S)-3-oxocholest-4-en-26-oyl-CoA ⇌ (25R)-3-oxocholest-4-en-26-oyl-CoA  (cytoplasm)
   Genes: GA0070618_5391 or GA0070618_6218
   Note: Included by getModelFromHomology

29. urea carboxylase, EC 6.3.4.6
   ATP + CO2 + H2O + Urea → ADP + urea-1-carboxylate + 2 H+ + Phosphate  (cytoplasm)
   Genes: GA0070618_1884
   Note: Included by getModelFromHomology

30. allophanate hydrolase, EC 3.5.1.54
   urea-1-carboxylate + H2O + 3 H+ → 2 CO2 + 2 Ammonium  (cytoplasm)
   Genes: GA0070618_1884
   Note: Included by getModelFromHomology

Genes: GA0070618_0488, GA0070618_6265, GA0070618_2118, GA0070618_4822, GA0070618_5401, GA0070618_5036, GA0070618_4405, GA0070618_5035, GA0070618_1052, GA0070618_2110, GA0070618_3260, GA0070618_0334, GA0070618_0485, GA0070618_5397, GA0070618_1466, GA0070618_5127, GA0070618_1884, GA0070618_0926, GA0070618_0301, GA0070618_5045, GA0070618_5407, GA0070618_2941, GA0070618_5321, GA0070618_6168, GA0070618_1176, GA0070618_4645, GA0070618_4690, GA0070618_5054, GA0070618_5278, GA0070618_5736, GA0070618_2171, GA0070618_1018, GA0070618_1934, GA0070618_5257, GA0070618_3824, GA0070618_1661, GA0070618_0594, GA0070618_0984, GA0070618_3560, GA0070618_5687, GA0070618_3930, GA0070618_5391, GA0070618_6218, GA0070618_0962, GA0070618_3251, GA0070618_5394